# Metabolic pathways - Luteolibacter luteus (part 1 of 7)
KEGG pathway luo01100
Organism: Luteolibacter luteus (Prokaryotes > Bacteria > Verrucomicrobiota > Luteolibacter)
Genes are placed on KEGG's reference pathway by orthology. The organism may not use every step.
Class: Pathway map

## Fatty acid biosynthesis, elongation (module M00083, complete in this genome)
1) Acetyl-[acyl-carrier protein] + Malonyl-[acyl-carrier protein] <=> Acetoacetyl-[acp]. Acetyl-[acyl-carrier protein] + Malonyl-[acyl-carrier protein] <=> Acetoacetyl-[acp] + CO2 + Acyl-carrier protein (R04355, EC 2.3.1.179). Catalysed by 3-oxoacyl-[acyl-carrier-protein] synthase II: HHL09_06440, fabF (HHL09_16855).
2) Acetoacetyl-[acp] <=> (3R)-3-Hydroxybutanoyl-[acyl-carrier protein]. (3R)-3-Hydroxybutanoyl-[acyl-carrier protein] + NADP+ <=> Acetoacetyl-[acp] + NADPH + H+ (R04533, EC 1.1.1.100). Catalysed by 3-oxoacyl-[acyl-carrier protein] reductase: HHL09_00090, HHL09_03930, HHL09_04580, HHL09_12985, HHL09_15270, HHL09_15485, fabG (HHL09_21260), HHL09_23515.
3) (3R)-3-Hydroxybutanoyl-[acyl-carrier protein] <=> But-2-enoyl-[acyl-carrier protein]. (3R)-3-Hydroxybutanoyl-[acyl-carrier protein] <=> But-2-enoyl-[acyl-carrier protein] + H2O (R04428, EC 4.2.1.59). Catalysed by 3-hydroxyacyl-[acyl-carrier-protein] dehydratase: HHL09_06480; UDP-3-O-[3-hydroxymyristoyl] N-acetylglucosamine deacetylase / 3-hydroxyacyl-[acyl-carrier-protein] dehydratase: HHL09_10295.
4) But-2-enoyl-[acyl-carrier protein] <=> Butyryl-[acp]. Butyryl-[acp] + NAD+ <=> But-2-enoyl-[acyl-carrier protein] + NADH + H+ (R04429, EC 1.3.1.9). Catalysed by enoyl-[acyl-carrier protein] reductase / trans-2-enoyl-CoA reductase (NAD+): HHL09_22525. Alternatively: Butyryl-[acp] + NADP+ <=> But-2-enoyl-[acyl-carrier protein] + NADPH + H+ (R04430, EC 1.3.1.-). Catalysed by mitochondrial enoyl-[acyl-carrier protein] reductase / trans-2-enoyl-CoA reductase: HHL09_11985.
5) Butyryl-[acp] + Malonyl-[acyl-carrier protein] <=> 3-Oxohexanoyl-[acp]. Butyryl-[acp] + Malonyl-[acyl-carrier protein] <=> 3-Oxohexanoyl-[acp] + CO2 + Acyl-carrier protein (R04952, EC 2.3.1.179). Catalysed by 3-oxoacyl-[acyl-carrier-protein] synthase II: HHL09_06440, fabF.
6) 3-Oxohexanoyl-[acp] <=> (3R)-3-Hydroxyhexanoyl-[acyl-carrier protein]. (3R)-3-Hydroxyhexanoyl-[acyl-carrier protein] + NADP+ <=> 3-Oxohexanoyl-[acp] + NADPH + H+ (R04953, EC 1.1.1.100). Catalysed by 3-oxoacyl-[acyl-carrier protein] reductase: HHL09_00090, HHL09_03930, HHL09_04580, HHL09_12985, HHL09_15270, HHL09_15485, fabG, HHL09_23515.
7) (3R)-3-Hydroxyhexanoyl-[acyl-carrier protein] <=> trans-Hex-2-enoyl-[acp]. (3R)-3-Hydroxyhexanoyl-[acyl-carrier protein] <=> trans-Hex-2-enoyl-[acp] + H2O (R04954, EC 4.2.1.59). Catalysed by 3-hydroxyacyl-[acyl-carrier-protein] dehydratase: HHL09_06480; UDP-3-O-[3-hydroxymyristoyl] N-acetylglucosamine deacetylase / 3-hydroxyacyl-[acyl-carrier-protein] dehydratase: HHL09_10295.
8) trans-Hex-2-enoyl-[acp] <=> Hexanoyl-[acp]. Hexanoyl-[acp] + NAD+ <=> trans-Hex-2-enoyl-[acp] + NADH + H+ (R04955, EC 1.3.1.9). Catalysed by enoyl-[acyl-carrier protein] reductase / trans-2-enoyl-CoA reductase (NAD+): HHL09_22525. Alternatively: Hexanoyl-[acp] + NADP+ <=> trans-Hex-2-enoyl-[acp] + NADPH + H+ (R04956, EC 1.3.1.-). Catalysed by mitochondrial enoyl-[acyl-carrier protein] reductase / trans-2-enoyl-CoA reductase: HHL09_11985.
9) Hexanoyl-[acp] + Malonyl-[acyl-carrier protein] <=> 3-Oxooctanoyl-[acp]. Hexanoyl-[acp] + Malonyl-[acyl-carrier protein] <=> 3-Oxooctanoyl-[acp] + CO2 + Acyl-carrier protein (R04957, EC 2.3.1.179). Catalysed by 3-oxoacyl-[acyl-carrier-protein] synthase II: HHL09_06440, fabF.
10) 3-Oxooctanoyl-[acp] <=> (3R)-3-Hydroxyoctanoyl-[acyl-carrier protein]. (3R)-3-Hydroxyoctanoyl-[acyl-carrier protein] + NADP+ <=> 3-Oxooctanoyl-[acp] + NADPH + H+ (R04536, EC 1.1.1.100). Catalysed by 3-oxoacyl-[acyl-carrier protein] reductase: HHL09_00090, HHL09_03930, HHL09_04580, HHL09_12985, HHL09_15270, HHL09_15485, fabG, HHL09_23515.
11) (3R)-3-Hydroxyoctanoyl-[acyl-carrier protein] <=> trans-Oct-2-enoyl-[acp]. (3R)-3-Hydroxyoctanoyl-[acyl-carrier protein] <=> trans-Oct-2-enoyl-[acp] + H2O (R04537, EC 4.2.1.59). Catalysed by 3-hydroxyacyl-[acyl-carrier-protein] dehydratase: HHL09_06480; UDP-3-O-[3-hydroxymyristoyl] N-acetylglucosamine deacetylase / 3-hydroxyacyl-[acyl-carrier-protein] dehydratase: HHL09_10295.
12) trans-Oct-2-enoyl-[acp] <=> Octanoyl-[acp]. Octanoyl-[acp] + NAD+ <=> trans-Oct-2-enoyl-[acp] + NADH + H+ (R04958, EC 1.3.1.9). Catalysed by enoyl-[acyl-carrier protein] reductase / trans-2-enoyl-CoA reductase (NAD+): HHL09_22525. Alternatively: Octanoyl-[acp] + NADP+ <=> trans-Oct-2-enoyl-[acp] + NADPH + H+ (R04959, EC 1.3.1.-). Catalysed by mitochondrial enoyl-[acyl-carrier protein] reductase / trans-2-enoyl-CoA reductase: HHL09_11985.
13) Octanoyl-[acp] + Malonyl-[acyl-carrier protein] <=> 3-Oxodecanoyl-[acp]. Octanoyl-[acp] + Malonyl-[acyl-carrier protein] <=> 3-Oxodecanoyl-[acp] + CO2 + Acyl-carrier protein (R04960, EC 2.3.1.179). Catalysed by 3-oxoacyl-[acyl-carrier-protein] synthase II: HHL09_06440, fabF.
14) 3-Oxodecanoyl-[acp] <=> (3R)-3-Hydroxydecanoyl-[acyl-carrier protein]. (3R)-3-Hydroxydecanoyl-[acyl-carrier protein] + NADP+ <=> 3-Oxodecanoyl-[acp] + NADPH (R04534, EC 1.1.1.100). Catalysed by 3-oxoacyl-[acyl-carrier protein] reductase: HHL09_00090, HHL09_03930, HHL09_04580, HHL09_12985, HHL09_15270, HHL09_15485, fabG, HHL09_23515.
15) (3R)-3-Hydroxydecanoyl-[acyl-carrier protein] <=> trans-Dec-2-enoyl-[acp]. (3R)-3-Hydroxydecanoyl-[acyl-carrier protein] <=> trans-Dec-2-enoyl-[acp] + H2O (R04535, EC 4.2.1.59). Catalysed by 3-hydroxyacyl-[acyl-carrier-protein] dehydratase: HHL09_06480; UDP-3-O-[3-hydroxymyristoyl] N-acetylglucosamine deacetylase / 3-hydroxyacyl-[acyl-carrier-protein] dehydratase: HHL09_10295.
16) trans-Dec-2-enoyl-[acp] <=> Decanoyl-[acp]. Decanoyl-[acp] + NAD+ <=> trans-Dec-2-enoyl-[acp] + NADH + H+ (R04961, EC 1.3.1.9). Catalysed by enoyl-[acyl-carrier protein] reductase / trans-2-enoyl-CoA reductase (NAD+): HHL09_22525. Alternatively: Decanoyl-[acp] + NADP+ <=> trans-Dec-2-enoyl-[acp] + NADPH + H+ (R04962, EC 1.3.1.-). Catalysed by mitochondrial enoyl-[acyl-carrier protein] reductase / trans-2-enoyl-CoA reductase: HHL09_11985.
17) Decanoyl-[acp] + Malonyl-[acyl-carrier protein] <=> 3-Oxododecanoyl-[acp]. Decanoyl-[acp] + Malonyl-[acyl-carrier protein] <=> 3-Oxododecanoyl-[acp] + CO2 + Acyl-carrier protein (R04963, EC 2.3.1.179). Catalysed by 3-oxoacyl-[acyl-carrier-protein] synthase II: HHL09_06440, fabF.
18) 3-Oxododecanoyl-[acp] <=> (3R)-3-Hydroxydodecanoyl-[acyl-carrier protein]. (3R)-3-Hydroxydodecanoyl-[acyl-carrier protein] + NADP+ <=> 3-Oxododecanoyl-[acp] + NADPH + H+ (R04964, EC 1.1.1.100). Catalysed by 3-oxoacyl-[acyl-carrier protein] reductase: HHL09_00090, HHL09_03930, HHL09_04580, HHL09_12985, HHL09_15270, HHL09_15485, fabG, HHL09_23515.
19) (3R)-3-Hydroxydodecanoyl-[acyl-carrier protein] <=> trans-Dodec-2-enoyl-[acp]. (3R)-3-Hydroxydodecanoyl-[acyl-carrier protein] <=> trans-Dodec-2-enoyl-[acp] + H2O (R04965, EC 4.2.1.59). Catalysed by 3-hydroxyacyl-[acyl-carrier-protein] dehydratase: HHL09_06480; UDP-3-O-[3-hydroxymyristoyl] N-acetylglucosamine deacetylase / 3-hydroxyacyl-[acyl-carrier-protein] dehydratase: HHL09_10295.
20) trans-Dodec-2-enoyl-[acp] <=> Dodecanoyl-[acyl-carrier protein]. Dodecanoyl-[acyl-carrier protein] + NAD+ <=> trans-Dodec-2-enoyl-[acp] + NADH + H+ (R04724, EC 1.3.1.9). Catalysed by enoyl-[acyl-carrier protein] reductase / trans-2-enoyl-CoA reductase (NAD+): HHL09_22525. Alternatively: Dodecanoyl-[acyl-carrier protein] + NADP+ <=> trans-Dodec-2-enoyl-[acp] + NADPH + H+ (R04725, EC 1.3.1.-). Catalysed by mitochondrial enoyl-[acyl-carrier protein] reductase / trans-2-enoyl-CoA reductase: HHL09_11985.
21) Dodecanoyl-[acyl-carrier protein] + Malonyl-[acyl-carrier protein] <=> 3-Oxotetradecanoyl-[acp]. Dodecanoyl-[acyl-carrier protein] + Malonyl-[acyl-carrier protein] <=> 3-Oxotetradecanoyl-[acp] + CO2 + Acyl-carrier protein (R04726, EC 2.3.1.179). Catalysed by 3-oxoacyl-[acyl-carrier-protein] synthase II: HHL09_06440, fabF.
22) 3-Oxotetradecanoyl-[acp] <=> (3R)-3-Hydroxytetradecanoyl-[acyl-carrier protein]. (3R)-3-Hydroxytetradecanoyl-[acyl-carrier protein] + NADP+ <=> 3-Oxotetradecanoyl-[acp] + NADPH + H+ (R04566, EC 1.1.1.100). Catalysed by 3-oxoacyl-[acyl-carrier protein] reductase: HHL09_00090, HHL09_03930, HHL09_04580, HHL09_12985, HHL09_15270, HHL09_15485, fabG, HHL09_23515.
23) (3R)-3-Hydroxytetradecanoyl-[acyl-carrier protein] <=> trans-Tetradec-2-enoyl-[acp]. (3R)-3-Hydroxytetradecanoyl-[acyl-carrier protein] <=> trans-Tetradec-2-enoyl-[acp] + H2O (R04568, EC 4.2.1.59). Catalysed by 3-hydroxyacyl-[acyl-carrier-protein] dehydratase: HHL09_06480; UDP-3-O-[3-hydroxymyristoyl] N-acetylglucosamine deacetylase / 3-hydroxyacyl-[acyl-carrier-protein] dehydratase: HHL09_10295.
24) trans-Tetradec-2-enoyl-[acp] <=> Tetradecanoyl-[acp]. Tetradecanoyl-[acp] + NAD+ <=> trans-Tetradec-2-enoyl-[acp] + NADH + H+ (R04966, EC 1.3.1.9). Catalysed by enoyl-[acyl-carrier protein] reductase / trans-2-enoyl-CoA reductase (NAD+): HHL09_22525. Alternatively: Tetradecanoyl-[acp] + NADP+ <=> trans-Tetradec-2-enoyl-[acp] + NADPH + H+ (R04967, EC 1.3.1.-). Catalysed by mitochondrial enoyl-[acyl-carrier protein] reductase / trans-2-enoyl-CoA reductase: HHL09_11985.
25) Tetradecanoyl-[acp] + Malonyl-[acyl-carrier protein] <=> 3-Oxohexadecanoyl-[acp]. Tetradecanoyl-[acp] + Malonyl-[acyl-carrier protein] <=> 3-Oxohexadecanoyl-[acp] + CO2 + Acyl-carrier protein (R04968, EC 2.3.1.179). Catalysed by 3-oxoacyl-[acyl-carrier-protein] synthase II: HHL09_06440, fabF.
26) 3-Oxohexadecanoyl-[acp] <=> (3R)-3-Hydroxypalmitoyl-[acyl-carrier protein]. (3R)-3-Hydroxypalmitoyl-[acyl-carrier protein] + NADP+ <=> 3-Oxohexadecanoyl-[acp] + NADPH + H+ (R04543, EC 1.1.1.100). Catalysed by 3-oxoacyl-[acyl-carrier protein] reductase: HHL09_00090, HHL09_03930, HHL09_04580, HHL09_12985, HHL09_15270, HHL09_15485, fabG, HHL09_23515.
27) (3R)-3-Hydroxypalmitoyl-[acyl-carrier protein] <=> trans-Hexadec-2-enoyl-[acp]. (3R)-3-Hydroxypalmitoyl-[acyl-carrier protein] <=> trans-Hexadec-2-enoyl-[acp] + H2O (R04544, EC 4.2.1.59). Catalysed by 3-hydroxyacyl-[acyl-carrier-protein] dehydratase: HHL09_06480; UDP-3-O-[3-hydroxymyristoyl] N-acetylglucosamine deacetylase / 3-hydroxyacyl-[acyl-carrier-protein] dehydratase: HHL09_10295.
28) trans-Hexadec-2-enoyl-[acp] <=> Hexadecanoyl-[acp]. Hexadecanoyl-[acp] + NAD+ <=> trans-Hexadec-2-enoyl-[acp] + NADH + H+ (R04969, EC 1.3.1.9). Catalysed by enoyl-[acyl-carrier protein] reductase / trans-2-enoyl-CoA reductase (NAD+): HHL09_22525. Alternatively: Hexadecanoyl-[acp] + NADP+ <=> trans-Hexadec-2-enoyl-[acp] + NADPH + H+ (R04970, EC 1.3.1.-). Catalysed by mitochondrial enoyl-[acyl-carrier protein] reductase / trans-2-enoyl-CoA reductase: HHL09_11985.

## Citrate cycle (TCA cycle, Krebs cycle) (module M00009, complete in this genome)
1) Acetyl-CoA + Oxaloacetate <=> Citrate. Citrate + CoA <=> Acetyl-CoA + H2O + Oxaloacetate (R00351, EC 2.3.3.1). Catalysed by citrate synthase: HHL09_10055.
2) Citrate <=> Isocitrate. Citrate <=> cis-Aconitate + H2O (R01325, EC 4.2.1.3). Catalysed by aconitate hydratase: HHL09_13730. Then: Isocitrate <=> cis-Aconitate + H2O (R01900, EC 4.2.1.3). Catalysed by aconitate hydratase: HHL09_13730. Alternatively: Citrate <=> Isocitrate (R01324, EC 4.2.1.3). Catalysed by aconitate hydratase: HHL09_13730.
3) Isocitrate <=> 2-Oxoglutarate. Isocitrate + NADP+ <=> Oxalosuccinate + NADPH + H+ (R01899, EC 1.1.1.42). Catalysed by isocitrate dehydrogenase: HHL09_03605. Then: Oxalosuccinate <=> 2-Oxoglutarate + CO2 (R00268, EC 1.1.1.42). Catalysed by isocitrate dehydrogenase: HHL09_03605. Alternatively: Isocitrate + NADP+ <=> 2-Oxoglutarate + CO2 + NADPH + H+ (R00267, EC 1.1.1.42). Catalysed by isocitrate dehydrogenase: HHL09_03605.
4) 2-Oxoglutarate + Enzyme N6-(lipoyl)lysine => [Dihydrolipoyllysine-residue succinyltransferase] S-succinyldihydrolipoyllysine. 2-Oxoglutarate + Thiamin diphosphate <=> 3-Carboxy-1-hydroxypropyl-ThPP + CO2 (R00621, EC 1.2.4.2). Catalysed by 2-oxoglutarate dehydrogenase E1 component: HHL09_22770. Then: 3-Carboxy-1-hydroxypropyl-ThPP + Enzyme N6-(lipoyl)lysine <=> [Dihydrolipoyllysine-residue succinyltransferase] S-succinyldihydrolipoyllysine + Thiamin diphosphate (R03316, EC 1.2.4.2). Catalysed by 2-oxoglutarate dehydrogenase E1 component: HHL09_22770. Alternatively: 2-Oxoglutarate + Enzyme N6-(lipoyl)lysine <=> [Dihydrolipoyllysine-residue succinyltransferase] S-succinyldihydrolipoyllysine + CO2 (R01700, EC 1.2.4.2). Catalysed by 2-oxoglutarate dehydrogenase E1 component: HHL09_22770.
5) [Dihydrolipoyllysine-residue succinyltransferase] S-succinyldihydrolipoyllysine => Succinyl-CoA + Enzyme N6-(dihydrolipoyl)lysine. Succinyl-CoA + Enzyme N6-(dihydrolipoyl)lysine <=> CoA + [Dihydrolipoyllysine-residue succinyltransferase] S-succinyldihydrolipoyllysine (R02570, EC 2.3.1.61). Catalysed by 2-oxoglutarate dehydrogenase E2 component (dihydrolipoamide succinyltransferase): sucB (HHL09_22775).
6) Enzyme N6-(dihydrolipoyl)lysine <=> Enzyme N6-(lipoyl)lysine. Enzyme N6-(dihydrolipoyl)lysine + NAD+ <=> Enzyme N6-(lipoyl)lysine + NADH + H+ (R07618, EC 1.8.1.4). Catalysed by dihydrolipoyl dehydrogenase: lpdA (HHL09_12925).
7) Succinyl-CoA <=> Succinate. ATP + Succinate + CoA <=> ADP + Orthophosphate + Succinyl-CoA (R00405, EC 6.2.1.5). Catalysed by succinyl-CoA synthetase alpha subunit: sucD (HHL09_03180); succinyl-CoA synthetase beta subunit: sucC (HHL09_03165).
8) Succinate <=> Fumarate. Quinone + Succinate <=> Hydroquinone + Fumarate (R02164, EC 1.3.5.1). Catalysed by succinate dehydrogenase flavoprotein subunit: HHL09_22350; succinate dehydrogenase iron-sulfur subunit: HHL09_21650; succinate dehydrogenase cytochrome b subunit: HHL09_22355.
9) Fumarate <=> (S)-Malate. (S)-Malate <=> Fumarate + H2O (R01082, EC 4.2.1.2). Catalysed by fumarate hydratase, class I: HHL09_05060; fumarate hydratase, class II: HHL09_05095.
10) (S)-Malate <=> Oxaloacetate. (S)-Malate + NAD+ <=> Oxaloacetate + NADH + H+ (R00342, EC 1.1.1.37). Catalysed by malate dehydrogenase: HHL09_22675. Alternatively: (S)-Malate + Quinone <=> Oxaloacetate + Hydroquinone (R00361, EC 1.1.5.4). Catalysed by malate dehydrogenase (quinone): HHL09_03185, mqo (HHL09_23105).

## Tetrahydrofolate biosynthesis, GTP => THF (module M00126, complete in this genome)
1) GTP <=> Formamidopyrimidine nucleoside triphosphate. GTP + H2O <=> Formamidopyrimidine nucleoside triphosphate (R00428, EC 3.5.4.16). Catalysed by GTP cyclohydrolase IB: HHL09_01705.
2) Formamidopyrimidine nucleoside triphosphate <=> 2,5-Diaminopyrimidine nucleoside triphosphate. Formamidopyrimidine nucleoside triphosphate + H2O <=> 2,5-Diaminopyrimidine nucleoside triphosphate + Formate (R05046, EC 3.5.4.16). Catalysed by GTP cyclohydrolase IB: HHL09_01705.
3) 2,5-Diaminopyrimidine nucleoside triphosphate <=> 2,5-Diamino-6-(5'-triphosphoryl-3',4'-trihydroxy-2'-oxopentyl)-amino-4-oxopyrimidine (R05048, EC 3.5.4.16). Catalysed by GTP cyclohydrolase IB: HHL09_01705.
4) 2,5-Diamino-6-(5'-triphosphoryl-3',4'-trihydroxy-2'-oxopentyl)-amino-4-oxopyrimidine <=> 7,8-Dihydroneopterin 3'-triphosphate. 7,8-Dihydroneopterin 3'-triphosphate + H2O <=> 2,5-Diamino-6-(5'-triphosphoryl-3',4'-trihydroxy-2'-oxopentyl)-amino-4-oxopyrimidine (R04639, EC 3.5.4.16). Catalysed by GTP cyclohydrolase IB: HHL09_01705.
5) 7,8-Dihydroneopterin 3'-triphosphate <=> Dihydroneopterin phosphate. Reaction R04638. No gene is listed for this step.
6) Dihydroneopterin phosphate <=> 7,8-Dihydroneopterin. Reaction R04621. No gene is listed for this step.
* Alternative to steps 5-6: 7,8-Dihydroneopterin 3'-triphosphate <=> 7,8-Dihydroneopterin. 7,8-Dihydroneopterin 3'-triphosphate + 3 H2O <=> 7,8-Dihydroneopterin + 3 Orthophosphate (R04620, EC 3.1.3.1). Catalysed by alkaline phosphatase: HHL09_20760; alkaline phosphatase D: HHL09_05520, HHL09_08800, HHL09_09465.
7) 7,8-Dihydroneopterin <=> 6-(Hydroxymethyl)-7,8-dihydropterin. 7,8-Dihydroneopterin <=> Glycolaldehyde + 6-(Hydroxymethyl)-7,8-dihydropterin (R03504, EC 4.1.2.25). Catalysed by 7,8-dihydroneopterin aldolase/epimerase/oxygenase: HHL09_21615.
8) 6-(Hydroxymethyl)-7,8-dihydropterin <=> 6-Hydroxymethyl-7,8-dihydropterin diphosphate. ATP + 6-(Hydroxymethyl)-7,8-dihydropterin <=> AMP + 6-Hydroxymethyl-7,8-dihydropterin diphosphate (R03503, EC 2.7.6.3). Catalysed by 2-amino-4-hydroxy-6-hydroxymethyldihydropteridine diphosphokinase: folK (HHL09_02200).
9) From the product of step 7: 6-(Hydroxymethyl)-7,8-dihydropterin <=> Dihydropteroate. 6-(Hydroxymethyl)-7,8-dihydropterin + 4-Aminobenzoate <=> Dihydropteroate + H2O (R03066, EC 2.5.1.15). Catalysed by dihydropteroate synthase: folP (HHL09_07565), folP (HHL09_07630).
10) From the product of step 8: 6-Hydroxymethyl-7,8-dihydropterin diphosphate <=> Dihydropteroate. 6-Hydroxymethyl-7,8-dihydropterin diphosphate + 4-Aminobenzoate <=> Diphosphate + Dihydropteroate (R03067, EC 2.5.1.15). Catalysed by dihydropteroate synthase: folP.
11) Dihydropteroate <=> Dihydrofolate. ATP + Dihydropteroate + L-Glutamate <=> ADP + Orthophosphate + Dihydrofolate (R02237, EC 6.3.2.12, 6.3.2.17). Catalysed by dihydrofolate synthase / folylpolyglutamate synthase: HHL09_21955.
12) Dihydrofolate <=> Tetrahydrofolate. Tetrahydrofolate + NAD+ <=> Dihydrofolate + NADH + H+ (R00936, EC 1.5.1.3). Catalysed by dihydrofolate reductase: HHL09_02230. Alternatively: Tetrahydrofolate + NADP+ <=> Dihydrofolate + NADPH + H+ (R00939, EC 1.5.1.3). Catalysed by dihydrofolate reductase: HHL09_02230.

## Pentose phosphate pathway (Pentose phosphate cycle) (module M00004, complete in this genome)
1) beta-D-Glucose 6-phosphate <=> D-Glucono-1,5-lactone 6-phosphate. beta-D-Glucose 6-phosphate + NADP+ <=> D-Glucono-1,5-lactone 6-phosphate + NADPH + H+ (R02736, EC 1.1.1.363, 1.1.1.49). Catalysed by glucose-6-phosphate 1-dehydrogenase: zwf (HHL09_23085). Alternatively: beta-D-Glucose 6-phosphate + NAD+ <=> D-Glucono-1,5-lactone 6-phosphate + NADH + H+ (R10907, EC 1.1.1.363). Catalysed by glucose-6-phosphate 1-dehydrogenase: zwf.
2) D-Glucono-1,5-lactone 6-phosphate <=> 6-Phospho-D-gluconate. D-Glucono-1,5-lactone 6-phosphate + H2O <=> 6-Phospho-D-gluconate (R02035, EC 3.1.1.31). Catalysed by 6-phosphogluconolactonase: HHL09_01380.
3) 6-Phospho-D-gluconate <=> D-Ribulose 5-phosphate. 6-Phospho-D-gluconate + NADP+ <=> D-Ribulose 5-phosphate + CO2 + NADPH + H+ (R01528, EC 1.1.1.44). Catalysed by 6-phosphogluconate dehydrogenase: gnd (HHL09_16270). Alternatively: 6-Phospho-D-gluconate + NAD+ <=> D-Ribulose 5-phosphate + CO2 + NADH + H+ (R10221, EC 1.1.1.343). Catalysed by 6-phosphogluconate dehydrogenase: gnd.
4) D-Ribulose 5-phosphate <=> D-Xylulose 5-phosphate (R01529, EC 5.1.3.1). Catalysed by ribulose-phosphate 3-epimerase: rpe (HHL09_14810).
5) From the product of step 3: D-Ribulose 5-phosphate <=> D-Ribose 5-phosphate. D-Ribose 5-phosphate <=> D-Ribulose 5-phosphate (R01056, EC 5.3.1.6). Catalysed by ribose 5-phosphate isomerase B: rpiB (HHL09_15440).
6) D-Ribose 5-phosphate + D-Xylulose 5-phosphate <=> Sedoheptulose 7-phosphate + D-Glyceraldehyde 3-phosphate. Sedoheptulose 7-phosphate + D-Glyceraldehyde 3-phosphate <=> D-Ribose 5-phosphate + D-Xylulose 5-phosphate (R01641, EC 2.2.1.1). Catalysed by transketolase: tkt (HHL09_10815).
7) Sedoheptulose 7-phosphate + D-Glyceraldehyde 3-phosphate <=> D-Erythrose 4-phosphate + D-Fructose 6-phosphate (R08575, EC 2.2.1.2). Catalysed by transaldolase: tal (HHL09_22320).
8) D-Erythrose 4-phosphate + D-Xylulose 5-phosphate <=> D-Fructose 6-phosphate + D-Glyceraldehyde 3-phosphate. D-Fructose 6-phosphate + D-Glyceraldehyde 3-phosphate <=> D-Erythrose 4-phosphate + D-Xylulose 5-phosphate (R01067, EC 2.2.1.1). Catalysed by transketolase: tkt.
9) D-Fructose 6-phosphate <=> alpha-D-Glucose 6-phosphate. alpha-D-Glucose 6-phosphate <=> D-Fructose 6-phosphate (R13199, EC 5.3.1.9). Catalysed by glucose-6-phosphate isomerase: HHL09_20230.
10) alpha-D-Glucose 6-phosphate <=> beta-D-Glucose 6-phosphate (R02739, EC 5.3.1.9). Catalysed by glucose-6-phosphate isomerase: HHL09_20230.

## Valine/isoleucine biosynthesis, pyruvate => valine / 2-oxobutanoate => isoleucine (module M00019, complete in this genome)
1) Pyruvate <=> (S)-2-Acetolactate. (S)-2-Acetolactate + CO2 <=> 2 Pyruvate (R00226, EC 2.2.1.6). Catalysed by acetolactate synthase I/II/III large subunit: ilvB (HHL09_02510); acetolactate synthase I/III small subunit: ilvN (HHL09_02520).
2) (S)-2-Acetolactate <=> 3-Hydroxy-3-methyl-2-oxobutanoic acid (R05071, EC 1.1.1.86). Catalysed by ketol-acid reductoisomerase: ilvC (HHL09_15545).
3) 3-Hydroxy-3-methyl-2-oxobutanoic acid => (R)-2,3-Dihydroxy-3-methylbutanoate. (R)-2,3-Dihydroxy-3-methylbutanoate + NADP+ <=> 3-Hydroxy-3-methyl-2-oxobutanoic acid + NADPH + H+ (R04440, EC 1.1.1.86). Catalysed by ketol-acid reductoisomerase: ilvC.
* Alternative to steps 2-3: (S)-2-Acetolactate => (R)-2,3-Dihydroxy-3-methylbutanoate. (R)-2,3-Dihydroxy-3-methylbutanoate + NADP+ <=> (S)-2-Acetolactate + NADPH + H+ (R04439, EC 1.1.1.86). Catalysed by ketol-acid reductoisomerase: ilvC.
4) (R)-2,3-Dihydroxy-3-methylbutanoate <=> 3-Methyl-2-oxobutanoic acid. (R)-2,3-Dihydroxy-3-methylbutanoate <=> 3-Methyl-2-oxobutanoic acid + H2O (R04441, EC 4.2.1.9). Catalysed by dihydroxy-acid dehydratase: ilvD (HHL09_11705), ilvD (HHL09_19775).
5) 3-Methyl-2-oxobutanoic acid <=> L-Valine. L-Valine + 2-Oxoglutarate <=> 3-Methyl-2-oxobutanoic acid + L-Glutamate (R01214, EC 2.6.1.42). Catalysed by branched-chain amino acid aminotransferase: HHL09_03480, ilvE (HHL09_18595).
6) New starting compound: 2-Oxobutanoate <=> (S)-2-Aceto-2-hydroxybutanoate. Pyruvate + 2-Oxobutanoate <=> (S)-2-Aceto-2-hydroxybutanoate + CO2 (R08648, EC 2.2.1.6). Catalysed by acetolactate synthase I/II/III large subunit: ilvB; acetolactate synthase I/III small subunit: ilvN.
7) (S)-2-Aceto-2-hydroxybutanoate <=> (R)-3-Hydroxy-3-methyl-2-oxopentanoate (R05069, EC 1.1.1.86). Catalysed by ketol-acid reductoisomerase: ilvC.
8) (R)-3-Hydroxy-3-methyl-2-oxopentanoate => (R)-2,3-Dihydroxy-3-methylpentanoate. (R)-2,3-Dihydroxy-3-methylpentanoate + NADP+ <=> (R)-3-Hydroxy-3-methyl-2-oxopentanoate + NADPH + H+ (R05068, EC 1.1.1.86). Catalysed by ketol-acid reductoisomerase: ilvC.
9) (R)-2,3-Dihydroxy-3-methylpentanoate <=> (S)-3-Methyl-2-oxopentanoic acid. (R)-2,3-Dihydroxy-3-methylpentanoate <=> (S)-3-Methyl-2-oxopentanoic acid + H2O (R05070, EC 4.2.1.9). Catalysed by dihydroxy-acid dehydratase: ilvD.
10) (S)-3-Methyl-2-oxopentanoic acid <=> L-Isoleucine. L-Isoleucine + 2-Oxoglutarate <=> (S)-3-Methyl-2-oxopentanoic acid + L-Glutamate (R02199, EC 2.6.1.42). Catalysed by branched-chain amino acid aminotransferase: HHL09_03480, ilvE.

## De novo purine biosynthesis, PRPP + glutamine => IMP (module M00048, complete in this genome)
1) 5-Phospho-alpha-D-ribose 1-diphosphate + L-Glutamine <=> 5-Phosphoribosylamine. 5-Phosphoribosylamine + Diphosphate + L-Glutamate <=> L-Glutamine + 5-Phospho-alpha-D-ribose 1-diphosphate + H2O (R01072, EC 2.4.2.14). Catalysed by amidophosphoribosyltransferase: HHL09_07035.
2) 5-Phosphoribosylamine <=> 5'-Phosphoribosylglycinamide. ATP + 5-Phosphoribosylamine + Glycine <=> ADP + Orthophosphate + 5'-Phosphoribosylglycinamide (R04144, EC 6.3.4.13). Catalysed by phosphoribosylamine---glycine ligase: purD (HHL09_18840).
3) 5'-Phosphoribosylglycinamide <=> 5'-Phosphoribosyl-N-formylglycinamide. 10-Formyltetrahydrofolate + 5'-Phosphoribosylglycinamide <=> Tetrahydrofolate + 5'-Phosphoribosyl-N-formylglycinamide (R04325, EC 2.1.2.2). Catalysed by phosphoribosylglycinamide formyltransferase 1: HHL09_11170, HHL09_19145.
4) 5'-Phosphoribosyl-N-formylglycinamide <=> 2-(Formamido)-N1-(5'-phosphoribosyl)acetamidine. ATP + 5'-Phosphoribosyl-N-formylglycinamide + L-Glutamine + H2O <=> ADP + Orthophosphate + 2-(Formamido)-N1-(5'-phosphoribosyl)acetamidine + L-Glutamate (R04463, EC 6.3.5.3). Catalysed by phosphoribosylformylglycinamidine synthase: HHL09_05860.
5) 2-(Formamido)-N1-(5'-phosphoribosyl)acetamidine <=> Aminoimidazole ribotide. ATP + 2-(Formamido)-N1-(5'-phosphoribosyl)acetamidine <=> ADP + Orthophosphate + Aminoimidazole ribotide (R04208, EC 6.3.3.1). Catalysed by phosphoribosylformylglycinamidine cyclo-ligase: purM (HHL09_07040).
6) Aminoimidazole ribotide <=> 5-Carboxyamino-1-(5-phospho-D-ribosyl)imidazole. ATP + Aminoimidazole ribotide + HCO3- <=> ADP + Orthophosphate + 5-Carboxyamino-1-(5-phospho-D-ribosyl)imidazole (R07404, EC 6.3.4.18). Catalysed by 5-(carboxyamino)imidazole ribonucleotide synthase: HHL09_14765.
7) 5-Carboxyamino-1-(5-phospho-D-ribosyl)imidazole <=> 1-(5-Phospho-D-ribosyl)-5-amino-4-imidazolecarboxylate (R07405, EC 5.4.99.18). Catalysed by 5-(carboxyamino)imidazole ribonucleotide mutase: purE (HHL09_14770).
8) 1-(5-Phospho-D-ribosyl)-5-amino-4-imidazolecarboxylate <=> 1-(5'-Phosphoribosyl)-5-amino-4-(N-succinocarboxamide)-imidazole. ATP + 1-(5-Phospho-D-ribosyl)-5-amino-4-imidazolecarboxylate + L-Aspartate <=> ADP + Orthophosphate + 1-(5'-Phosphoribosyl)-5-amino-4-(N-succinocarboxamide)-imidazole (R04591, EC 6.3.2.6). Catalysed by phosphoribosylaminoimidazole-succinocarboxamide synthase: HHL09_22265.
9) 1-(5'-Phosphoribosyl)-5-amino-4-(N-succinocarboxamide)-imidazole <=> 1-(5'-Phosphoribosyl)-5-amino-4-imidazolecarboxamide. 1-(5'-Phosphoribosyl)-5-amino-4-(N-succinocarboxamide)-imidazole <=> Fumarate + 1-(5'-Phosphoribosyl)-5-amino-4-imidazolecarboxamide (R04559, EC 4.3.2.2). Catalysed by adenylosuccinate lyase: HHL09_06990.
10) 1-(5'-Phosphoribosyl)-5-amino-4-imidazolecarboxamide <=> 1-(5'-Phosphoribosyl)-5-formamido-4-imidazolecarboxamide. 10-Formyltetrahydrofolate + 1-(5'-Phosphoribosyl)-5-amino-4-imidazolecarboxamide <=> Tetrahydrofolate + 1-(5'-Phosphoribosyl)-5-formamido-4-imidazolecarboxamide (R04560, EC 2.1.2.3). Catalysed by phosphoribosylaminoimidazolecarboxamide formyltransferase / IMP cyclohydrolase: purH (HHL09_01650).
11) 1-(5'-Phosphoribosyl)-5-formamido-4-imidazolecarboxamide <=> IMP. IMP + H2O <=> 1-(5'-Phosphoribosyl)-5-formamido-4-imidazolecarboxamide (R01127, EC 3.5.4.10). Catalysed by phosphoribosylaminoimidazolecarboxamide formyltransferase / IMP cyclohydrolase: purH.

## Gluconeogenesis, oxaloacetate => fructose-6P (module M00003, complete in this genome)
1) Oxaloacetate <=> Phosphoenolpyruvate. GTP + Oxaloacetate <=> GDP + Phosphoenolpyruvate + CO2 (R00431, EC 4.1.1.32). Catalysed by phosphoenolpyruvate carboxykinase (GTP): HHL09_15625. Alternatively: ITP + Oxaloacetate <=> IDP + Phosphoenolpyruvate + CO2 (R00726, EC 4.1.1.32). Catalysed by phosphoenolpyruvate carboxykinase (GTP): HHL09_15625. Alternatively: ATP + Oxaloacetate <=> ADP + Phosphoenolpyruvate + CO2 (R00341, EC 4.1.1.49). Catalysed by phosphoenolpyruvate carboxykinase (ATP): pckA (HHL09_07850).
2) Phosphoenolpyruvate <=> 2-Phospho-D-glycerate. 2-Phospho-D-glycerate <=> Phosphoenolpyruvate + H2O (R00658, EC 4.2.1.11). Catalysed by enolase 1/2/3: eno (HHL09_22100).
3) 2-Phospho-D-glycerate <=> 3-Phospho-D-glycerate (R01518, EC 5.4.2.12). Catalysed by 2,3-bisphosphoglycerate-independent phosphoglycerate mutase: HHL09_18755.
4) 3-Phospho-D-glycerate <=> 3-Phospho-D-glyceroyl phosphate. ATP + 3-Phospho-D-glycerate <=> ADP + 3-Phospho-D-glyceroyl phosphate (R01512, EC 2.7.2.3). Catalysed by phosphoglycerate kinase: HHL09_18195.
5) 3-Phospho-D-glyceroyl phosphate <=> D-Glyceraldehyde 3-phosphate. D-Glyceraldehyde 3-phosphate + Orthophosphate + NAD+ <=> 3-Phospho-D-glyceroyl phosphate + NADH + H+ (R01061, EC 1.2.1.12). Catalysed by glyceraldehyde 3-phosphate dehydrogenase (phosphorylating): gap (HHL09_18185).
6) D-Glyceraldehyde 3-phosphate <=> Glycerone phosphate (R01015, EC 5.3.1.1). Catalysed by triosephosphate isomerase (TIM): HHL09_18200.
7) Glycerone phosphate + D-Glyceraldehyde 3-phosphate <=> D-Fructose 1,6-bisphosphate. D-Fructose 1,6-bisphosphate <=> Glycerone phosphate + D-Glyceraldehyde 3-phosphate (R01068, EC 4.1.2.13). Catalysed by fructose-bisphosphate aldolase, class II: fbaA (HHL09_13840).
8) D-Fructose 1,6-bisphosphate <=> D-Fructose 6-phosphate. D-Fructose 1,6-bisphosphate + H2O <=> D-Fructose 6-phosphate + Orthophosphate (R00762, EC 3.1.3.11). Catalysed by fructose-1,6-bisphosphatase II: glpX (HHL09_24150).

## Glycolysis (Embden-Meyerhof pathway), glucose => pyruvate (module M00001, complete in this genome)
1) alpha-D-Glucose <=> alpha-D-Glucose 6-phosphate. ATP + alpha-D-Glucose <=> ADP + alpha-D-Glucose 6-phosphate (R01786, EC 2.7.1.2). Catalysed by glucokinase: HHL09_03570.
2) alpha-D-Glucose 6-phosphate <=> D-Fructose 6-phosphate. Reaction R13199 (HHL09_20230), as in step 9 of module M00004.
3) D-Fructose 6-phosphate <=> D-Fructose 1,6-bisphosphate. ATP + D-Fructose 6-phosphate <=> ADP + D-Fructose 1,6-bisphosphate (R00756, EC 2.7.1.11). Catalysed by 6-phosphofructokinase 1: HHL09_07835, HHL09_15060; ATP-dependent phosphofructokinase / diphosphate-dependent phosphofructokinase: HHL09_25535.
4) D-Fructose 1,6-bisphosphate <=> Glycerone phosphate + D-Glyceraldehyde 3-phosphate. Reaction R01068 (fbaA), as in step 7 of module M00003.
5) Glycerone phosphate <=> D-Glyceraldehyde 3-phosphate. Reaction R01015 (HHL09_18200), as in step 6 of module M00003.
6) D-Glyceraldehyde 3-phosphate <=> 3-Phospho-D-glyceroyl phosphate. Reaction R01061 (gap), as in step 5 of module M00003.
7) 3-Phospho-D-glyceroyl phosphate <=> 3-Phospho-D-glycerate. Reaction R01512 (HHL09_18195), as in step 4 of module M00003.
8) 3-Phospho-D-glycerate <=> 2-Phospho-D-glycerate. Reaction R01518 (HHL09_18755), as in step 3 of module M00003.
